908937.9 (emmamglass/PATHGENN): Porphyrin and chlorophyll metabolism
Organism: Prevotella dentalis DSM 3688
12 reactions and 14 genes.
The model file names no subsystems; reactions are grouped by the subsystem or pathway that their identifiers have in BiGG, VMH, KEGG or MetaCyc, so a group may be only a fragment of its pathway.
Gene identifiers with a prefix, such as pdt:Prede_0782, appear to be sequence matches in KEGG and can belong to other species.

1. ATP:cobinamide Cobeta-adenosyltransferase (rxn05029_c), EC 2.5.1.17
   Cobinamide + ATP ⇌ Adenosyl cobinamide + Triphosphate  (cytosol)
   Genes: pdt:Prede_0782

2. ATP:cob(I)yrinic acid-a,c-diamide Cobeta-adenosyltransferase (rxn03535_c), EC 2.5.1.17
   Cob(I)yrinate diamide + ATP ⇌ Adenosyl cobyrinate diamide + Triphosphate  (cytosol)
   Genes: pdt:Prede_0782

3. Atp:Cob(I)Alamin Co-Beta-Adenosyltransferase (rxn08194_c), EC 2.5.1.17
   Cbl + ATP ⇌ Calomide + Triphosphate  (cytosol)
   Genes: pdt:Prede_0782

4. Anaerobic Cobalt Chelatase (rxn37661_c), EC 4.99.1.3
   Co2+ + Sirohydrochlorin ⇌ Cobalt-precorrin 2 + 2 H+  (cytosol)
   Genes: lgo:JCM16774_2166 or kal:KALB_1452

5. Coproporphyrinogen-Iii:S-Adenosyl-L-Methionine Oxidoreductase(Decarboxylating) (rxn32318_c), EC 1.3.98.3, 1.3.99.22
   CoproporphyrinogenIII + 2 S-Adenosyl-L-methionine ⇌ ProtoporphyrinogenIX + 2 5'-Deoxyadenosine + 2 CO2 + 2 L-Methionine  (cytosol)
   Genes: csr:Cspa_c34350 or psac:PSM36_1290

6. Protoporphyrinogen Oxidase (Ppox) (rxn31241_c), EC 1.3.3.4
   3 O2 + 2 ProtoporphyrinogenIX ⇌ 6 H2O + 2 Protoporphyrin  (cytosol)
   Genes: pdt:Prede_0888

7. Magnesium-protoporphyrin IX chelatase (rxn38539_c), EC 6.6.1.1
   Mg + Protoporphyrin + H2O + ATP ⇌ Mg-protoporphyrin IX + ADP + Phosphate + 3 H+  (cytosol)
   Genes: mka:MK0192 or tid:Thein_1998

8. CobT (rxn38087_c), EC 2.4.2.21
   Dimethylbenzimidazole + Nicotinate ribonucleotide ⇌ alpha-Ribazole 5'-phosphate + H+ + Niacin  (cytosol)
   Genes: haxi:HAALTHF_42550n

9. Hydroxymethylbilane hydro-lyase(cyclizing) (rxn31104_c), EC 4.2.1.75
   Hydroxymethylbilane ⇌ UroporphyrinogenIII + H2O  (cytosol)
   Genes: ial:IALB_0540 or pdt:Prede_1327

10. S-Adenosyl-L-Methionine:Cobalt-Precorrin-5B (C1)-Methyltransferase (rxn07587_c), EC 2.1.1.195
   Cobalt-precorrin 5B + S-Adenosyl-L-methionine ⇌ Cobalt-precorrin 6 + S-Adenosyl-homocysteine + H+  (cytosol)
   Genes: pth:PTH_0951 or fpra:CG447_11805

11. S-Adenosyl-L-methionine:precorrin-3B C17-methyltransferase (rxn03513_c), EC 2.1.1.131
   Precorrin 3B + S-Adenosyl-L-methionine ⇌ Precorrin 4 + S-Adenosyl-homocysteine + 2 H+  (cytosol)
   Genes: ful:C4N20_15045

12. precorrin-3B C17-methyltransferase (rxn04047_c), EC 2.1.1.131
   Cobalt-precorrin 3 + S-Adenosyl-L-methionine ⇌ Cobalt-precorrin 4 + S-Adenosyl-homocysteine + H+  (cytosol)
   Genes: ful:C4N20_15045